# Metabolic pathways - Bordetella avium (part 7 of 7)
KEGG pathway bav01100
Organism: Bordetella avium (Prokaryotes > Bacteria > Betaproteobacteria > Bordetella)
Derived from the reference map by orthology, which does not show that the pathway is active here.

Further reactions
  S-(Hydroxymethyl)glutathione <=> S-Formylglutathione. S-(Hydroxymethyl)glutathione + NAD+ <=> S-Formylglutathione + NADH + H+ (R06983, EC 1.1.1.284). Catalysed by S-(hydroxymethyl)glutathione dehydrogenase / alcohol dehydrogenase: adhC.
  S-Formylglutathione <=> Formate. S-Formylglutathione + H2O <=> Formate + Glutathione (R00527, EC 3.1.2.12). Catalysed by S-formylglutathione hydrolase: BAV3288.
  Trimethylamine <=> Trimethylamine N-oxide. Trimethylamine + NADPH + H+ + Oxygen <=> Trimethylamine N-oxide + NADP+ + H2O (R05623, EC 1.14.13.148). Catalysed by trimethylamine monooxygenase: BAV1821.
  Molybdoenzyme molybdenum cofactor <=> Guanylyl molybdenum cofactor. Molybdoenzyme molybdenum cofactor + GTP <=> Guanylyl molybdenum cofactor + Diphosphate (R11581, EC 2.7.7.77). Catalysed by molybdenum cofactor guanylyltransferase: mobA (BAV0821).
  Molybdoenzyme molybdenum cofactor <=> Cytidylyl molybdenum cofactor. Molybdoenzyme molybdenum cofactor + CTP <=> Cytidylyl molybdenum cofactor + Diphosphate (R11582, EC 2.7.7.76). Catalysed by molybdenum cofactor cytidylyltransferase: BAV3406.
  Ureidoacrylate <=> Aminoacrylate. Ureidoacrylate + H2O <=> Aminoacrylate + Carbamate (R09980, EC 3.5.1.110). Catalysed by ureidoacrylate peracid hydrolase: BAV0955.
  5-Oxoproline <=> L-Glutamate. ATP + 5-Oxoproline + 2 H2O <=> ADP + Orthophosphate + L-Glutamate (R00251, EC 3.5.2.9). Catalysed by 5-oxoprolinase (ATP-hydrolysing) subunit A: BAV3098, BAV3301.
  Propanoate <=> Propanoyl-CoA. ATP + Propanoate + CoA <=> AMP + Diphosphate + Propanoyl-CoA (R00925, EC 6.2.1.1, 6.2.1.17). Catalysed by acetyl-CoA synthetase: acs, BAV1171; propionyl-CoA synthetase: prpE (BAV1146).
  Propanoate <=> Propanoyl phosphate. ATP + Propanoate <=> ADP + Propanoyl phosphate (R01353, EC 2.7.2.1). Catalysed by acetate kinase: ackA.
  myo-Inositol 4-phosphate <=> myo-Inositol. myo-Inositol 4-phosphate + H2O <=> myo-Inositol + Orthophosphate (R01186, EC 3.1.3.25). Catalysed by myo-inositol-1(or 4)-monophosphatase: suhB2, suhB3.
  Glycerone <=> Glycerol. Glycerol + NAD+ <=> Glycerone + NADH + H+ (R01034, EC 1.1.1.6). Catalysed by glycerol dehydrogenase: gldA (BAV0489).
  Putrescine <=> N-Acetylputrescine. Acetyl-CoA + Putrescine <=> CoA + N-Acetylputrescine (R01154, EC 2.3.1.57). Catalysed by diamine N-acetyltransferase: speG (BAV2135).
  5-Hydroxy-N-formylkynurenine <=> 5-Hydroxykynurenine. 5-Hydroxy-N-formylkynurenine + H2O <=> 5-Hydroxykynurenine + Formate (R04911, EC 3.5.1.9). Catalysed by arylformamidase: BAV2831; arylformamidase: BAV2406.
  3,4-Dihydroxymandelaldehyde <=> 3,4-Dihydroxyphenylethyleneglycol. 3,4-Dihydroxyphenylethyleneglycol + NAD+ <=> 3,4-Dihydroxymandelaldehyde + NADH + H+ (R04880, EC 1.1.1.1). Catalysed by S-(hydroxymethyl)glutathione dehydrogenase / alcohol dehydrogenase: adhC; alcohol dehydrogenase, propanol-preferring: BAV0490.
  Creatinine <=> N-Methylhydantoin. Creatinine + H2O <=> N-Methylhydantoin + Ammonia (R02922, EC 3.5.4.21). Catalysed by cytosine/creatinine deaminase: codA.
  N-Methylhydantoin <=> N-Carbamoylsarcosine. ATP + N-Methylhydantoin + 2 H2O <=> ADP + Orthophosphate + N-Carbamoylsarcosine (R03187, EC 3.5.2.14). Catalysed by N-methylhydantoinase A: hyuA (BAV0954), hyuA (BAV3294); N-methylhydantoinase B: hyuB (BAV0953), hyuB (BAV3293).
  L-Glutamate 5-semialdehyde <=> L-Glutamate. L-Glutamate 5-semialdehyde + NAD+ + H2O <=> L-Glutamate + NADH + H+ (R00245, EC 1.2.1.88). Catalysed by RHH-type transcriptional regulator, proline utilization regulon repressor / proline dehydrogenase / delta 1-pyrroline-5-carboxylate dehydrogenase: putA.
  sn-Glycerol 3-phosphate <=> Glycerone phosphate. sn-Glycerol 3-phosphate + NAD+ <=> Glycerone phosphate + NADH + H+ (R00842, EC 1.1.1.94). Catalysed by glycerol-3-phosphate dehydrogenase (NAD(P)+): gpsA (BAV0239).
  sn-Glycerol 3-phosphate <=> Glycerone phosphate. sn-Glycerol 3-phosphate + NADP+ <=> Glycerone phosphate + NADPH + H+ (R00844, EC 1.1.1.94). Catalysed by glycerol-3-phosphate dehydrogenase (NAD(P)+): gpsA.
  sn-Glycerol 3-phosphate <=> Glycerol. ATP + Glycerol <=> ADP + sn-Glycerol 3-phosphate (R00847, EC 2.7.1.30). Catalysed by glycerol kinase: glpK (BAV3052).
  sn-Glycerol 3-phosphate <=> Glycerone phosphate. sn-Glycerol 3-phosphate + FAD <=> Glycerone phosphate + FADH2 (R00848, EC 1.1.5.3). Catalysed by glycerol-3-phosphate dehydrogenase: glpD (BAV2011).
  sn-Glycerol 3-phosphate <=> 1-Acyl-sn-glycerol 3-phosphate. Acyl phosphate + sn-Glycerol 3-phosphate <=> 1-Acyl-sn-glycerol 3-phosphate + Orthophosphate (R12241, EC 2.3.1.275). Catalysed by acyl phosphate:glycerol-3-phosphate acyltransferase: BAV1982.
  1,2-Diacyl-sn-glycerol <=> Phosphatidate. ATP + 1,2-Diacyl-sn-glycerol <=> ADP + Phosphatidate (R02240, EC 2.7.1.107). Catalysed by diacylglycerol kinase (ATP): dgkA (BAV0577).
  CDP-diacylglycerol <=> Phosphatidylglycerophosphate. CDP-diacylglycerol + sn-Glycerol 3-phosphate <=> CMP + Phosphatidylglycerophosphate (R01801, EC 2.7.8.5). Catalysed by CDP-diacylglycerol---glycerol-3-phosphate 3-phosphatidyltransferase: pgsA (BAV2455).
  Phosphatidylglycerophosphate <=> Phosphatidylglycerol. Phosphatidylglycerophosphate + H2O <=> Phosphatidylglycerol + Orthophosphate (R02029, EC 3.1.3.27). Catalysed by phosphatidylglycerophosphatase A: pgpA (BAV0573).
  Cardiolipin <=> Phosphatidylglycerol. 2 Phosphatidylglycerol <=> Cardiolipin + Glycerol (R07390, EC 2.7.8.-). Catalysed by cardiolipin synthase A/B: ybhO (BAV0117), cls (BAV2605).
  D-Glucose 6-phosphate <=> D-Fructose 6-phosphate (R00771, EC 5.3.1.9). Catalysed by glucose-6-phosphate isomerase: pgi.
  D-Ornithine <=> 5-Amino-2-oxopentanoic acid. D-Ornithine + 2-Oxo acid <=> 5-Amino-2-oxopentanoic acid + D-Amino acid (R02459, EC 2.6.1.21). Catalysed by D-alanine transaminase: dat.
  Glutathione <=> Cys-Gly. Glutathione + H2O <=> Cys-Gly + L-Glutamate (R00494, EC 3.4.19.13). Catalysed by gamma-glutamyltranspeptidase / glutathione hydrolase: ggt (BAV0776), ggt (BAV1643), BAV2475, ggt (BAV2817).
  Cys-Gly <=> Glycine + L-Cysteine. Cys-Gly + H2O <=> L-Cysteine + Glycine (R00899, EC 3.4.11.1, 3.4.11.2). Catalysed by leucyl aminopeptidase: pepA (BAV1137); aminopeptidase N: pepN (BAV2157).
  Glutathione <=> (5-L-Glutamyl)-L-amino acid. Glutathione + L-Amino acid <=> Cys-Gly + (5-L-Glutamyl)-L-amino acid (R01262, EC 2.3.2.2). Catalysed by gamma-glutamyltranspeptidase / glutathione hydrolase: ggt, BAV2475.
  Glutathione <=> R-S-Glutathione. RX + Glutathione <=> Halide + R-S-Glutathione (R03522, EC 2.5.1.18). Catalysed by glutathione S-transferase: BAV0077, BAV0448, BAV0771, BAV0871, gst (BAV1889), BAV1912, BAV2143.
  R-S-Glutathione <=> R-S-Cysteinylglycine. R-S-Glutathione + H2O <=> R-S-Cysteinylglycine + L-Glutamate (R03916, EC 2.3.2.2). Catalysed by gamma-glutamyltranspeptidase / glutathione hydrolase: ggt, BAV2475.
  R-S-Cysteinylglycine <=> S-Substituted L-cysteine. R-S-Cysteinylglycine + H2O <=> S-Substituted L-cysteine + Glycine (R04951, EC 3.4.11.1, 3.4.11.2). Catalysed by leucyl aminopeptidase: pepA; aminopeptidase N: pepN.
  Glutathione disulfide <=> Glutathione. 2 Glutathione + NADP+ <=> Glutathione disulfide + NADPH + H+ (R00115, EC 1.8.1.7). Catalysed by glutathione reductase (NADPH): gor (BAV1622).
  Glutathione <=> 5-Oxoproline + Cys-Gly. Glutathione <=> Cys-Gly + 5-Oxoproline (R11861, EC 4.3.2.7). Catalysed by glutathione-specific gamma-glutamylcyclotransferase: BAV2826, BAV2865.
  Glutathione disulfide <=> Glutathione. Hydrogen peroxide + 2 Glutathione <=> Glutathione disulfide + 2 H2O (R00274, EC 1.11.1.9). Catalysed by glutathione peroxidase: BAV1832.
  Glutathione disulfide <=> Glutathione. 2 Glutathione + ROOH <=> Glutathione disulfide + H2O + ROH (R12578, EC 1.11.1.27). Catalysed by glutathione-dependent peroxiredoxin: BAV1973; glutaredoxin/glutathione-dependent peroxiredoxin: BAV0828.
  Nitroalkane <=> Nitrite. Ethylnitronate + Oxygen + Reduced FMN <=> Acetaldehyde + Nitrite + FMN + H2O (R00025, EC 1.13.12.16). Catalysed by nitronate monooxygenase: BAV0772, BAV3197.
  Peptide <=> L-Proline. Peptide + H2O <=> L-Proline + Peptide (R00135, EC 3.4.11.5). Catalysed by proline iminopeptidase: pip (BAV0454).
  (R)-Malate <=> Pyruvate. (R)-Malate + NAD+ <=> Pyruvate + CO2 + NADH + H+ (R00215, EC 1.1.1.83). Catalysed by tartrate dehydrogenase/decarboxylase / D-malate dehydrogenase: BAV2193.
  L-Asparagine <=> L-Aspartate. L-Asparagine + H2O <=> L-Aspartate + Ammonia (R00485, EC 3.5.1.1). Catalysed by L-asparaginase: ansB (BAV0005); L-asparaginase / beta-aspartyl-peptidase: BAV1157.
  Formamide <=> Ammonia. Formamide + H2O <=> Formate + Ammonia (R00524, EC 3.5.1.49). Catalysed by formamidase: fmdA (BAV2261).
  L-Asparagine <=> L-Aspartate. ATP + L-Aspartate + L-Glutamine + H2O <=> AMP + Diphosphate + L-Asparagine + L-Glutamate (R00578, EC 6.3.5.4). Catalysed by asparagine synthase (glutamine-hydrolysing): wbpS (BAV0515).
  ITP <=> IMP. ITP + H2O <=> IMP + Diphosphate (R00720, EC 3.6.1.66). Catalysed by XTP/dITP diphosphohydrolase: BAV1933.
  ITP <=> IDP. ATP + IDP <=> ADP + ITP (R00722, EC 2.7.4.6). Catalysed by nucleoside-diphosphate kinase: ndk.
  Ethanol <=> Acetaldehyde. Ethanol + NAD+ <=> Acetaldehyde + NADH + H+ (R00754, EC 1.1.1.1). Catalysed by S-(hydroxymethyl)glutathione dehydrogenase / alcohol dehydrogenase: adhC; alcohol dehydrogenase, propanol-preferring: BAV0490.
  ADP-ribose <=> D-Ribose 5-phosphate. ADP-ribose + H2O <=> AMP + D-Ribose 5-phosphate (R01054, EC 3.6.1.13, 3.6.1.-). Catalysed by ADP-ribose diphosphatase: nudF (BAV2428).
  Butanal <=> Butanoyl-CoA. Butanal + CoA + NAD+ <=> Butanoyl-CoA + NADH + H+ (R01172, EC 1.2.1.10). Catalysed by acetaldehyde dehydrogenase: bphG.
  O-Acetyl-L-homoserine <=> L-Homocysteine. O-Acetyl-L-homoserine + Hydrogen sulfide <=> L-Homocysteine + Acetate (R01287, EC 2.5.1.49). Catalysed by O-acetylhomoserine (thiol)-lyase: cysD1, BAV2122, cysD2.
  Acyl-[acyl-carrier protein] <=> trans-2,3-Dehydroacyl-[acyl-carrier protein]. Acyl-[acyl-carrier protein] + NADP+ <=> trans-2,3-Dehydroacyl-[acyl-carrier protein] + NADPH + H+ (R01404, EC 1.3.1.10). Catalysed by enoyl-[acyl-carrier protein] reductase I: fabI.
  5-Methylcytosine <=> Thymine. 5-Methylcytosine + H2O <=> Thymine + Ammonia (R01411, EC 3.5.4.1). Catalysed by cytosine/creatinine deaminase: codA.
  Cob(I)alamin <=> Cobamide coenzyme. ATP + Cob(I)alamin <=> Triphosphate + Cobamide coenzyme (R01492, EC 2.5.1.17). Catalysed by cob(I)alamin adenosyltransferase: meaD.
  Deoxycytidine <=> dCMP. dCMP + H2O <=> Deoxycytidine + Orthophosphate (R01664, EC 3.1.3.5). Catalysed by 5'-nucleotidase: BAV0323; 5'/3'-nucleotidase: surE.
  Pyridoxal <=> Pyridoxamine. Pyridoxamine + H2O + Oxygen <=> Pyridoxal + Ammonia + Hydrogen peroxide (R01710, EC 1.4.3.5). Catalysed by pyridoxamine 5'-phosphate oxidase: pdxH.
  Pyridoxal <=> Pyridoxine. Pyridoxine + Oxygen <=> Pyridoxal + Hydrogen peroxide (R01711, EC 1.4.3.5). Catalysed by pyridoxamine 5'-phosphate oxidase: pdxH.
  (R)-S-Lactoylglutathione <=> (R)-Lactate. (R)-S-Lactoylglutathione + H2O <=> Glutathione + (R)-Lactate (R01736, EC 3.1.2.6). Catalysed by hydroxyacylglutathione hydrolase: gloB (BAV2936).
  2-Keto-D-gluconic acid <=> D-Gluconic acid. D-Gluconic acid + FAD <=> 2-Keto-D-gluconic acid + FADH2 (R01741, EC 1.1.99.3). Catalysed by gluconate 2-dehydrogenase alpha chain: BAV3248; gluconate 2-dehydrogenase gamma chain: BAV3249; gluconate 2-dehydrogenase (acceptor) , cytochrome c subunit: adhB (BAV1805), BAV3247.
  O-Acetyl-L-homoserine <=> L-Homoserine. Acetyl-CoA + L-Homoserine <=> CoA + O-Acetyl-L-homoserine (R01776, EC 2.3.1.31). Catalysed by homoserine O-acetyltransferase/O-succinyltransferase: metX.
  O-Acetyl-L-homoserine <=> L-Homocysteine. O-Acetyl-L-homoserine + Thiosulfate + Thioredoxin + H+ <=> L-Homocysteine + Sulfite + Thioredoxin disulfide + Acetate (R02026). Catalysed by O-acetylhomoserine (thiol)-lyase: cysD1, BAV2122, cysD2.
  (S)-Lactaldehyde <=> Methylglyoxal. (S)-Lactaldehyde + NAD+ <=> Methylglyoxal + NADH + H+ (R10715, EC 1.1.1.6). Catalysed by glycerol dehydrogenase: gldA.
  Nicotinamide-beta-riboside <=> Nicotinamide D-ribonucleotide. Nicotinamide D-ribonucleotide + H2O <=> Nicotinamide-beta-riboside + Orthophosphate (R02323, EC 3.1.3.5). Catalysed by 5'-nucleotidase: BAV0323; 5'/3'-nucleotidase: surE.
  Nicotinamide D-ribonucleotide <=> NAD+. NAD+ + H2O <=> AMP + Nicotinamide D-ribonucleotide (R00103, EC 3.6.1.22). Catalysed by NAD+ diphosphatase: nudC.
  Nicotinamide D-ribonucleotide <=> NAD+. ATP + Nicotinamide D-ribonucleotide <=> Diphosphate + NAD+ (R00137, EC 2.7.7.18). Catalysed by nicotinate-nucleotide adenylyltransferase: nadD.
  Nicotinamide D-ribonucleotide <=> Nicotinate D-ribonucleotide. Nicotinamide D-ribonucleotide + H2O <=> Nicotinate D-ribonucleotide + Ammonia (R02322, EC 3.5.1.42). Catalysed by nicotinamide-nucleotide amidase: BAV0574.
  2,4-Diketo-3-deoxy-L-fuconate <=> (S)-Lactate. 2,4-Diketo-3-deoxy-L-fuconate + H2O <=> (S)-Lactate + Pyruvate (R10691, EC 3.7.1.26). Catalysed by 2,4-didehydro-3-deoxy-L-rhamnonate hydrolase: BAV0555.
  Deoxyuridine <=> dUMP. dUMP + H2O <=> Deoxyuridine + Orthophosphate (R02102, EC 3.1.3.5). Catalysed by 5'-nucleotidase: BAV0323; 5'/3'-nucleotidase: surE.
  (R)-Lactaldehyde <=> Methylglyoxal. (R)-Lactaldehyde + NAD+ <=> Methylglyoxal + NADH + H+ (R02527, EC 1.1.1.79). Catalysed by glyoxylate/hydroxypyruvate reductase: BAV2205.
  (R)-S-Lactoylglutathione <=> Methylglyoxal. (R)-S-Lactoylglutathione <=> Glutathione + Methylglyoxal (R02530, EC 4.4.1.5). Catalysed by lactoylglutathione lyase: gloA (BAV0701).
  beta-D-Fructose 6-phosphate <=> alpha-D-Glucose 6-phosphate. alpha-D-Glucose 6-phosphate <=> beta-D-Fructose 6-phosphate (R02740, EC 5.3.1.9). Catalysed by glucose-6-phosphate isomerase: pgi.
  3-Oxoacyl-[acyl-carrier protein] <=> (3R)-3-Hydroxyacyl-[acyl-carrier protein]. (3R)-3-Hydroxyacyl-[acyl-carrier protein] + NADP+ <=> 3-Oxoacyl-[acyl-carrier protein] + NADPH + H+ (R02767, EC 1.1.1.100). Catalysed by 3-oxoacyl-[acyl-carrier protein] reductase: BAV0212, BAV0310, BAV0488, BAV0642, BAV0684, fabG, BAV2415, BAV3257, BAV3386.
  (3R)-3-Hydroxyacyl-[acyl-carrier protein] <=> trans-2,3-Dehydroacyl-[acyl-carrier protein]. (3R)-3-Hydroxyacyl-[acyl-carrier protein] <=> trans-2,3-Dehydroacyl-[acyl-carrier protein] + H2O (R10208, EC 4.2.1.59). Catalysed by 3-hydroxyacyl-[acyl-carrier-protein] dehydratase: fabZ.
  UDP-N-acetylmuramoyl-L-alanine <=> UDP-N-acetylmuramoyl-L-alanyl-D-glutamate. ATP + UDP-N-acetylmuramoyl-L-alanine + D-Glutamate <=> ADP + Orthophosphate + UDP-N-acetylmuramoyl-L-alanyl-D-glutamate (R02783, EC 6.3.2.9). Catalysed by UDP-N-acetylmuramoylalanine--D-glutamate ligase: murD (BAV2881).
  UDPMurNAc(oyl-L-Ala-D-gamma-Glu-L-Lys-D-Ala-D-Ala) <=> MurAc(oyl-L-Ala-D-gamma-Glu-L-Lys-D-Ala-D-Ala)-diphospho-undecaprenol. UDPMurNAc(oyl-L-Ala-D-gamma-Glu-L-Lys-D-Ala-D-Ala) + di-trans,poly-cis-Undecaprenyl phosphate <=> UMP + MurAc(oyl-L-Ala-D-gamma-Glu-L-Lys-D-Ala-D-Ala)-diphospho-undecaprenol (R05629, EC 2.7.8.13). Catalysed by phospho-N-acetylmuramoyl-pentapeptide-transferase: murX.
  MurAc(oyl-L-Ala-D-gamma-Glu-L-Lys-D-Ala-D-Ala)-diphospho-undecaprenol <=> Undecaprenyl-diphospho-N-acetylmuramoyl-(N-acetylglucosamine)-L-alanyl-gamma-D-glutamyl-L-lysyl-D-alanyl-D-alanine. MurAc(oyl-L-Ala-D-gamma-Glu-L-Lys-D-Ala-D-Ala)-diphospho-undecaprenol + UDP-N-acetyl-alpha-D-glucosamine <=> Undecaprenyl-diphospho-N-acetylmuramoyl-(N-acetylglucosamine)-L-alanyl-gamma-D-glutamyl-L-lysyl-D-alanyl-D-alanine + UDP (R05662, EC 2.4.1.227). Catalysed by UDP-N-acetylglucosamine--N-acetylmuramyl-(pentapeptide) pyrophosphoryl-undecaprenol N-acetylglucosamine transferase: murG.
  XTP <=> Xanthosine 5'-phosphate. XTP + H2O <=> Xanthosine 5'-phosphate + Diphosphate (R02720, EC 3.6.1.66). Catalysed by XTP/dITP diphosphohydrolase: BAV1933.
  Pantetheine <=> Pantetheine 4'-phosphate. ATP + Pantetheine <=> ADP + Pantetheine 4'-phosphate (R02971, EC 2.7.1.33). Catalysed by type III pantothenate kinase: baf.
  3-Mercaptolactate <=> Mercaptopyruvate. 3-Mercaptolactate + NAD+ <=> Mercaptopyruvate + NADH + H+ (R03104, EC 1.1.1.27). Catalysed by L-lactate dehydrogenase: ldh.
  UDP-N-acetylmuramoyl-L-alanine <=> UDP-N-acetylmuramate. ATP + UDP-N-acetylmuramate + L-Alanine <=> ADP + Orthophosphate + UDP-N-acetylmuramoyl-L-alanine (R03193, EC 6.3.2.8). Catalysed by UDP-N-acetylmuramate--alanine ligase: murC (BAV2878).
  3'-AMP <=> Adenosine. 3'-AMP + H2O <=> Adenosine + Orthophosphate (R01562, EC 3.1.3.6). Catalysed by 5'/3'-nucleotidase: surE.
  3'-UMP <=> Uridine. 3'-UMP + H2O <=> Uridine + Orthophosphate (R01877, EC 3.1.3.6). Catalysed by 5'/3'-nucleotidase: surE.
  Carbamate <=> Carbamoyl phosphate. ATP + Carbamate <=> ADP + Carbamoyl phosphate (R01395, EC 6.3.5.5). Catalysed by carbamoyl-phosphate synthase large subunit: carB; carbamoyl-phosphate synthase small subunit: carA.
  Hydrogen selenide <=> Selenophosphoric acid. ATP + Hydrogen selenide + H2O <=> AMP + Selenophosphoric acid + Orthophosphate (R03595, EC 2.7.9.3). Catalysed by selenide, water dikinase: selD (BAV3149).
  Selenophosphoric acid <=> L-Selenocysteinyl-tRNA(Sec). L-Seryl-tRNA(Sec) + Selenophosphoric acid <=> L-Selenocysteinyl-tRNA(Sec) + Orthophosphate (R08219, EC 2.9.1.1). Catalysed by L-seryl-tRNA(Ser) seleniumtransferase: selA (BAV3147).
  Glutaminyl-tRNA <=> L-Glutamine. ATP + L-Glutamine + tRNA(Gln) <=> AMP + Diphosphate + Glutaminyl-tRNA (R03652, EC 6.1.1.18). Catalysed by glutaminyl-tRNA synthetase: glnS (BAV2787).
  Glutaminyl-tRNA <=> L-Glutamyl-tRNA(Gln). Glutaminyl-tRNA + L-Glutamate + Orthophosphate + ADP <=> L-Glutamyl-tRNA(Gln) + L-Glutamine + ATP + H2O (R03905, EC 6.3.5.7). Catalysed by aspartyl-tRNA(Asn)/glutamyl-tRNA(Gln) amidotransferase subunit A: BAV0285, BAV1270, BAV2666, gatA (BAV3178); aspartyl-tRNA(Asn)/glutamyl-tRNA(Gln) amidotransferase subunit B: gatB (BAV3179); aspartyl-tRNA(Asn)/glutamyl-tRNA(Gln) amidotransferase subunit C: gatC (BAV3177).
  3'-CMP <=> Cytidine. 3'-CMP + H2O <=> Cytidine + Orthophosphate (R02370, EC 3.1.3.6). Catalysed by 5'/3'-nucleotidase: surE.
  Chloranil <=> Tetrachlorohydroquinone. Tetrachlorohydroquinone + NAD+ <=> Chloranil + NADH + H+ (R11585, EC 1.1.1.404). Catalysed by tetrachlorobenzoquinone reductase: BAV0615.
  3-Hydroxyisovaleryl-CoA <=> 3-Methylcrotonyl-CoA. 3-Hydroxyisovaleryl-CoA <=> 3-Methylcrotonyl-CoA + H2O (R04137, EC 4.2.1.17). Catalysed by enoyl-CoA hydratase: BAV3222.
  (2S,3S)-3-Hydroxy-2-methylbutanoyl-CoA <=> 2-Methylbut-2-enoyl-CoA. (2S,3S)-3-Hydroxy-2-methylbutanoyl-CoA <=> 2-Methylbut-2-enoyl-CoA + H2O (R04204, EC 4.2.1.17). Catalysed by enoyl-CoA hydratase: BAV3222.
  2-Methylbut-2-enoyl-CoA <=> (S)-2-Methylbutanoyl-CoA. (S)-2-Methylbutanoyl-CoA + Acceptor <=> 2-Methylbut-2-enoyl-CoA + Reduced acceptor (R03172, EC 1.3.8.7). Catalysed by acyl-CoA dehydrogenase: BAV0226, BAV0610, BAV3021.
  O-1-Alk-1-enyl-2-acyl-sn-glycero-3-phosphoethanolamine <=> 1-Alkenyl-2-acylglycerol. O-1-Alk-1-enyl-2-acyl-sn-glycero-3-phosphoethanolamine + H2O <=> 1-Alkenyl-2-acylglycerol + Ethanolamine phosphate (R07381, EC 3.1.4.3). Catalysed by phospholipase C: plcN1, plcN2.
  3-(3-Hydroxyphenyl)propanoic acid <=> 3-(2,3-Dihydroxyphenyl)propanoate. 3-(3-Hydroxyphenyl)propanoic acid + Oxygen + NADH + H+ <=> 3-(2,3-Dihydroxyphenyl)propanoate + H2O + NAD+ (R06786, EC 1.14.13.127). Catalysed by 3-(3-hydroxy-phenyl)propionate hydroxylase: BAV0531, BAV3126.
  Phenylpropanoate <=> cis-3-(Carboxy-ethyl)-3,5-cyclo-hexadiene-1,2-diol. Phenylpropanoate + Oxygen + NADH + H+ <=> cis-3-(Carboxy-ethyl)-3,5-cyclo-hexadiene-1,2-diol + NAD+ (R06782, EC 1.14.12.19). Catalysed by 3-phenylpropionate/trans-cinnamate dioxygenase ferredoxin reductase component: BAV0660, BAV1582, BAV2072; 3-phenylpropionate/trans-cinnamate dioxygenase ferredoxin component: BAV1581.
  L-Selenocystathionine <=> Selenohomocysteine. L-Selenocystathionine + H2O <=> Selenohomocysteine + Ammonia + Pyruvate (R04941, EC 4.4.1.13). Catalysed by cysteine-S-conjugate beta-lyase: metC.
  Selenohomocysteine <=> L-Selenomethionine. Selenohomocysteine + 5-Methyltetrahydropteroyltri-L-glutamate <=> L-Selenomethionine + Tetrahydropteroyltri-L-glutamate (R09365, EC 2.1.1.13, 2.1.1.14). Catalysed by 5-methyltetrahydrofolate--homocysteine methyltransferase: metH; 5-methyltetrahydropteroyltriglutamate--homocysteine methyltransferase: metE.
  L-Selenomethionine <=> Selenomethionyl-tRNA(Met). ATP + L-Selenomethionine + tRNA(Met) <=> AMP + Diphosphate + Selenomethionyl-tRNA(Met) (R04773, EC 6.1.1.10). Catalysed by methionyl-tRNA synthetase: metG (BAV0472).
  Guanosine 3'-phosphate <=> Guanosine. Guanosine 3'-phosphate + H2O <=> Guanosine + Orthophosphate (R02148, EC 3.1.3.6). Catalysed by 5'/3'-nucleotidase: surE.
  trans-3-Chloroallyl aldehyde <=> trans-3-Chloro-2-propene-1-ol. trans-3-Chloro-2-propene-1-ol + NAD+ <=> trans-3-Chloroallyl aldehyde + NADH + H+ (R05233, EC 1.1.1.1). Catalysed by S-(hydroxymethyl)glutathione dehydrogenase / alcohol dehydrogenase: adhC; alcohol dehydrogenase, propanol-preferring: BAV0490.
  cis-3-Chloroallyl aldehyde <=> cis-3-Chloro-2-propene-1-ol. cis-3-Chloro-2-propene-1-ol + NAD+ <=> cis-3-Chloroallyl aldehyde + NADH + H+ (R05234, EC 1.1.1.1). Catalysed by S-(hydroxymethyl)glutathione dehydrogenase / alcohol dehydrogenase: adhC; alcohol dehydrogenase, propanol-preferring: BAV0490.
  Adipyl-CoA <=> 5-Carboxy-2-pentenoyl-CoA. Adipyl-CoA + FAD <=> 5-Carboxy-2-pentenoyl-CoA + FADH2 (R06943, EC 1.3.99.-). Catalysed by acyl-CoA dehydrogenase: dcaA (BAV3195).
  cis-2-Chloro-4-carboxymethylenebut-2-en-1,4-olide <=> 2-Chloromaleylacetate. cis-2-Chloro-4-carboxymethylenebut-2-en-1,4-olide + H2O <=> 2-Chloromaleylacetate (R05511, EC 3.1.1.45). Catalysed by carboxymethylenebutenolidase: clcD.
  1-Carboxybiuret <=> Urea-1,3-dicarboxylate. 1-Carboxybiuret + H2O <=> Urea-1,3-dicarboxylate + Ammonia (R12333, EC 3.5.1.131). Catalysed by 1-carboxybiuret hydrolase: BAV2584.
  L-Allothreonine <=> Glycine. L-Allothreonine <=> Glycine + Acetaldehyde (R06171, EC 4.1.2.48). Catalysed by threonine aldolase: ltaE.
  (R,R)-Tartaric acid <=> 2-Hydroxy-3-oxosuccinate. (R,R)-Tartaric acid + NAD+ <=> 2-Hydroxy-3-oxosuccinate + NADH + H+ (R06180, EC 1.1.1.93). Catalysed by tartrate dehydrogenase/decarboxylase / D-malate dehydrogenase: BAV2193.
  (R)-Lipoate <=> Lipoyl-AMP. ATP + (R)-Lipoate <=> Diphosphate + Lipoyl-AMP (R07770, EC 6.3.1.20). Catalysed by lipoate---protein ligase: BAV1834.
  4-Fluoromuconolactone <=> 2-Maleylacetate. 4-Fluoromuconolactone + H2O <=> 2-Maleylacetate + Hydrofluoric acid (R08121, EC 3.1.1.45). Catalysed by carboxymethylenebutenolidase: clcD.
  Ethanol <=> Acetaldehyde. Ethanol + Ubiquinone <=> Acetaldehyde + Ubiquinol (R09479, EC 1.1.5.5). Catalysed by alcohol dehydrogenase (quinone), cytochrome c subunit: adhB, BAV3247.
  2-Furoyl-CoA <=> S-(5-Hydroxy-2-furoyl)-CoA. 2-Furoyl-CoA + Acceptor + H2O <=> S-(5-Hydroxy-2-furoyl)-CoA + Reduced acceptor (R02987, EC 1.3.99.8). Catalysed by 2-furoyl-CoA dehydrogenase 2Fe-2S iron sulfur subunit: cutS (BAV2737).
  Propane-1,2-diol <=> Hydroxyacetone. Propane-1,2-diol + NAD+ <=> Hydroxyacetone + NADH + H+ (R10717, EC 1.1.1.6). Catalysed by glycerol dehydrogenase: gldA.
  (S)-2-Aminobutanoate <=> 2-Oxobutanoate. (S)-2-Aminobutanoate + 2-Oxoglutarate <=> 2-Oxobutanoate + L-Glutamate (R10991, EC 2.6.1.42). Catalysed by branched-chain amino acid aminotransferase: ilvE.
  (S)-2-Aminobutanoate <=> gamma-L-Glutamyl-L-2-aminobutyrate. ATP + L-Glutamate + (S)-2-Aminobutanoate <=> ADP + Orthophosphate + gamma-L-Glutamyl-L-2-aminobutyrate (R10993, EC 6.3.2.2). Catalysed by glutamate---cysteine ligase: gshA.
  gamma-L-Glutamyl-L-2-aminobutyrate <=> Ophthalmate. ATP + gamma-L-Glutamyl-L-2-aminobutyrate + Glycine <=> ADP + Orthophosphate + Ophthalmate (R10994, EC 6.3.2.3). Catalysed by glutathione synthase: gshB.
  (R)-Lipoate <=> Enzyme N6-(lipoyl)lysine. ATP + (R)-Lipoate + [Lipoyl-carrier protein]-L-lysine <=> Protein N6-(lipoyl)lysine + AMP + Diphosphate (R11143, EC 6.3.1.20). Catalysed by lipoate---protein ligase: BAV1834.
  H. pylori KDO2-lipid IVA <=> Stearoyl-KDO2-lipid IVA. Octadecanoyl-[acyl-carrier protein] + H. pylori KDO2-lipid IVA <=> Stearoyl-KDO2-lipid IVA + Acyl-carrier protein (R12193, EC 2.3.1.-). Catalysed by Kdo2-lipid IVA lauroyltransferase/acyltransferase: htrB1, htrB2.
  Acyl-[acyl-carrier protein] <=> Acyl phosphate. Acyl-[acyl-carrier protein] + Orthophosphate <=> Acyl phosphate + Acyl-carrier protein (R12240, EC 2.3.1.274). Catalysed by phosphate acyltransferase: plsX (BAV1118).
  (R)-Lipoate <=> Lipoylprotein. ATP + (R)-Lipoate + Glycine cleavage system H <=> Lipoylprotein + AMP + Diphosphate (R12433, EC 6.3.1.20). Catalysed by lipoate---protein ligase: BAV1834.
  Dihydrolipoate <=> Dihydrolipoyl-AMP. ATP + Dihydrolipoate <=> Dihydrolipoyl-AMP + Diphosphate (R12434). Catalysed by lipoate---protein ligase: BAV1834.
  2-Aminoethylphosphonate <=> Phosphonoacetaldehyde. 2-Aminoethylphosphonate + Oxygen + H2O <=> Phosphonoacetaldehyde + Ammonia + Hydrogen peroxide (R13389, EC 1.5.3.27). Catalysed by 2-(methylaminoethyl)phosphonate oxidase: BAV1194.
  Acyl-[acyl-carrier protein] + Malonyl-[acyl-carrier protein] <=> 3-Oxoacyl-[acyl-carrier protein] + CO2 + Acyl-carrier protein (R02768, EC 2.3.1.179). Catalysed by 3-oxoacyl-[acyl-carrier-protein] synthase II: fabF.

Other genes on the map
  petA (BAV3329): ubiquinol-cytochrome C reductase iron-sulfur subunit [K00411; EC 7.1.1.8]
  petB (BAV3330): cytochrome B [K00412]
  petC (BAV3331): cytochrome C [K00413]
  BAV3109: putative exported protein [K00424; EC 7.1.1.7]
  BAV1416: putative stearoyl-CoA desaturase [K00507; EC 1.14.19.1]
  BAV3245: plasma membrane-type ATPase [K01535; EC 7.1.2.1]
  atpB (BAV3220): ATP synthase A chain [K02108]
  atpF (BAV3218): ATP synthase B chain [K02109]
  atpE (BAV3219): ATP synthase C chain [K02110]
  atpA (BAV3216): ATP synthase alpha chain [K02111; EC 7.1.2.2, 7.2.2.1]
  atpD (BAV3214): ATP synthase beta chain [K02112; EC 7.1.2.2, 7.2.2.1]
  atpH (BAV3217): ATP synthase delta chain [K02113]
  atpC (BAV3213): ATP synthase epsilon chain [K02114]
  atpG (BAV3215): ATP synthase gamma chain [K02115]
  cyoC (BAV0786): cytochrome O ubiquinol oxidase subunit III [K02299]
  cyoD (BAV0787): cytochrome O ubiquinol oxidase subunit IV [K02300]
  waaC (BAV0125): lipopolysaccharide heptosyltransferase-1 [K02841; EC 2.4.99.23]
  BAV2018: putative glycosyl transferase [K02843; EC 2.4.99.24]
  waaF (BAV2230): ADP-heptose--LPS heptosyltransferase II [K02843; EC 2.4.99.24]
  BAV0122: putative O-antigen polymerase [K02847; EC 2.4.99.26]
  ftsI (BAV2884): penicillin-binding protein [K03587; EC 3.4.16.4]
  mtgA (BAV3005): monofunctional biosynthetic peptidoglycan transglycosylase [K03814; EC 2.4.99.28]
  ndh (BAV0576): putative NADH dehydrogenase [K03885; EC 1.6.5.9]
  BAV0072: penicillin-binding protein 1A [K05366; EC 2.4.99.28, 3.4.16.4]
  mrcA (BAV2038): penicillin-binding protein [K05366; EC 2.4.99.28, 3.4.16.4]
  pbpC (BAV2089): penicillin-binding protein 1C [K05367; EC 2.4.99.28]
  mrdA (BAV3173): penicillin-binding protein [K05515; EC 3.4.16.4]
  dacC (BAV0135): penicillin-binding protein [K07258; EC 3.4.16.4]
  BAV0846: probable D-alanyl-D-alanine carboxypeptidase [K07259; EC 3.4.16.4, 3.4.21.-]
  BAV2896: cytochrome C [K08738]

Modules complete in this genome
  Valine/isoleucine biosynthesis, pyruvate => valine / 2-oxobutanoate => isoleucine (M00019)
  Serine biosynthesis, glycerate-3P => serine (M00020)
  Shikimate pathway, phosphoenolpyruvate + erythrose-4P => chorismate (M00022)
  Tryptophan biosynthesis, chorismate => tryptophan (M00023)
  Phenylalanine biosynthesis, chorismate => phenylpyruvate => phenylalanine (M00024)
  Tyrosine biosynthesis, chorismate => HPP => tyrosine (M00025)
  GABA (gamma-Aminobutyrate) shunt (M00027)
  Histidine biosynthesis, PRPP => histidine (M00026)
  Ornithine biosynthesis, glutamate => ornithine (M00028)
  De novo purine biosynthesis, PRPP + glutamine => IMP (M00048)
  Adenine ribonucleotide biosynthesis, IMP => ADP,ATP (M00049)
  Guanine ribonucleotide biosynthesis, IMP => GDP,GTP (M00050)
  Pyrimidine ribonucleotide biosynthesis, UMP => UDP/UTP,CDP/CTP (M00052)
  Ectoine biosynthesis, aspartate => ectoine (M00033)
  Deoxyribonucleotide biosynthesis, ADP/GDP/CDP/UDP => dATP/dGTP/dCTP/dUTP (M00053)
  beta-Oxidation, acyl-CoA synthesis (M00086)
  CMP-KDO biosynthesis, ribulose-5P => CMP-KDO (M00063)
  ADP-LDmanHep biosynthesis, sedoheptulose-7P => ADP-LDmanHep (M00064)
  Cytochrome bd ubiquinol oxidase (M00153)
  Tyrosine degradation, tyrosine => homogentisate (M00044)
  NADH:quinone oxidoreductase, prokaryotes (M00144)
  Succinate dehydrogenase, prokaryotes (M00149)
  Citrate cycle, first carbon oxidation, oxaloacetate => 2-oxoglutarate (M00010)
  Citrate cycle, second carbon oxidation, 2-oxoglutarate => oxaloacetate (M00011)
  Glycolysis, core module involving three-carbon compounds (M00002)
  Gluconeogenesis, oxaloacetate => fructose-6P (M00003)
  PRPP biosynthesis, ribose-5P => PRPP (M00005)
  Ubiquinone biosynthesis, prokaryotes, chorismate (+ polyprenyl-PP) => ubiquinol (M00117)
  Glutathione biosynthesis, glutamate => glutathione (M00118)
  Pentose phosphate pathway, non-oxidative phase, fructose-6P => ribose-5P (M00007)
  Citrate cycle (TCA cycle, Krebs cycle) (M00009)
  Proline biosynthesis, glutamate => proline (M00015)
  Lysine biosynthesis, succinyl-DAP pathway, aspartate => lysine (M00016)
  Threonine biosynthesis, aspartate => homoserine => threonine (M00018)
  Coenzyme A biosynthesis, pantothenate => CoA (M00120)
  Heme biosynthesis, plants and bacteria, glutamate => heme (M00121)
  Biotin biosynthesis, pimeloyl-ACP/CoA => biotin (M00123)
  Cytochrome bc1 complex respiratory unit (M00151)
  Glycine cleavage system (M00621)
  Cytochrome o ubiquinol oxidase (M00417)
  Nicotinate degradation, nicotinate => fumarate (M00622)
  Isoleucine biosynthesis, threonine => 2-oxobutanoate => isoleucine (M00570)
  Pimeloyl-ACP biosynthesis, BioC-BioH pathway, malonyl-ACP => pimeloyl-ACP (M00572)
  F-type ATPase, prokaryotes and chloroplasts (M00157)
  Phosphate acetyltransferase-acetate kinase pathway, acetyl-CoA => acetate (M00579)
  Leucine biosynthesis, 2-oxoisovalerate => 2-oxoisocaproate (M00432)
  Fatty acid biosynthesis, initiation (M00082)
  Fatty acid biosynthesis, elongation (M00083)
  CAM (Crassulacean acid metabolism), dark (M00168)
  Pyruvate oxidation, pyruvate => acetyl-CoA (M00307)
  beta-Oxidation (M00087)
  Phosphatidylethanolamine (PE) biosynthesis, PA => PS => PE (M00093)
  Arginine biosynthesis, ornithine => arginine (M00844)
  Siroheme biosynthesis, glutamyl-tRNA => siroheme (M00846)
  dTDP-L-Rha biosynthesis, Glc-1P => dTDP-L-Rha (M00793)
  Lipoic acid biosynthesis, plants and bacteria, octanoyl-ACP => dihydrolipoyl-E2/H (M00881)
  Molybdenum cofactor biosynthesis, GTP => molybdenum cofactor (M00880)
  Pyrimidine deoxyribonucleotide biosynthesis, UDP => dTTP (M00938)
  Proline degradation, proline => glutamate (M00970)
  UDP-GlcNAc biosynthesis, prokaryotes, Fru-6P => UDP-GlcNAc (M00909)
  UDP-MurNAc biosynthesis, Fru-6P => UDP-MurNAc (M00995)
  UDP-GalNAcA biosynthesis, UDP-GlcNAc => UDP-GalNAcA (M01036)
  PreQ1 biosynthesis, GTP => 7-Aminomethyl-7-deazaguanine (M00988)
  UDP-MurNAc biosynthesis, anhMurNAc => UDP-MurNAc (M00996)
  Methylcitrate cycle (M00982)
  GDP-Man biosynthesis, Fru-6P => GDP-Man (M01000)

Related pathways
  Glycolysis / Gluconeogenesis; Citrate cycle (TCA cycle); Pentose phosphate pathway; Pentose and glucuronate interconversions; Fructose and mannose metabolism; Galactose metabolism; Fatty acid biosynthesis; Fatty acid degradation; Mycolic acid biosynthesis; Ubiquinone and other terpenoid-quinone biosynthesis; Oxidative phosphorylation; Arginine biosynthesis; Purine metabolism; Pyrimidine metabolism; Alanine, aspartate and glutamate metabolism; Glycine, serine and threonine metabolism; Monobactam biosynthesis; Cysteine and methionine metabolism; Valine, leucine and isoleucine degradation; Valine, leucine and isoleucine biosynthesis; Lysine biosynthesis; Lysine degradation; Arginine and proline metabolism; Carbapenem biosynthesis; Histidine metabolism; Tyrosine metabolism; Phenylalanine metabolism; Chlorocyclohexane and chlorobenzene degradation; Benzoate degradation; Fluorobenzoate degradation; Tryptophan metabolism; Phenylalanine, tyrosine and tryptophan biosynthesis; Novobiocin biosynthesis; beta-Alanine metabolism; Taurine and hypotaurine metabolism; Phosphonate and phosphinate metabolism; Selenocompound metabolism; Cyanoamino acid metabolism; D-Amino acid metabolism; Glutathione metabolism; Starch and sucrose metabolism; Amino sugar and nucleotide sugar metabolism; Streptomycin biosynthesis; Polyketide sugar unit biosynthesis; Acarbose and validamycin biosynthesis; Lipopolysaccharide biosynthesis; Biosynthesis of various nucleotide sugars; Exopolysaccharide biosynthesis; Peptidoglycan biosynthesis; Teichoic acid biosynthesis; Glycerolipid metabolism; Inositol phosphate metabolism; Glycerophospholipid metabolism; alpha-Linolenic acid metabolism; Pyruvate metabolism; Dioxin degradation; Xylene degradation; Toluene degradation; Polycyclic aromatic hydrocarbon degradation; Chloroalkane and chloroalkene degradation; Naphthalene degradation; Aminobenzoate degradation; Glyoxylate and dicarboxylate metabolism; Nitrotoluene degradation; Propanoate metabolism; Styrene degradation; Butanoate metabolism; C5-Branched dibasic acid metabolism; One carbon pool by folate; Methane metabolism; Carbon fixation by Calvin cycle; Other carbon fixation pathways; Thiamine metabolism; Riboflavin metabolism; Vitamin B6 metabolism; Nicotinate and nicotinamide metabolism; Pantothenate and CoA biosynthesis; Biotin metabolism; Lipoic acid metabolism; Folate biosynthesis; Atrazine degradation; Porphyrin metabolism; Terpenoid backbone biosynthesis; Carotenoid biosynthesis; Pinene, camphor and geraniol degradation; Nitrogen metabolism; Sulfur metabolism; Caprolactam degradation; Steroid degradation; Biosynthesis of various plant secondary metabolites; Biosynthesis of unsaturated fatty acids
